AGORA2 Helicobacter pylori UM045: Tryptophan metabolism
Organism: Helicobacter pylori UM045
13 reactions and 20 genes.
Reactions are grouped by the subsystem they have in other AGORA2 strains.

- 2 Acetyl-CoA <-> Acetoacetyl-CoA + CoA in the cytoplasm. Acetyl Coenzyme A C-Acetyltransferase (EC 2.3.1.9), encoded by H268_RS0103440 or WP_024117978.1 or H268_RS0103440.
- 2-aminomuconate(2-) + H2O + H+ + NADPH -> 2-oxoadipate(2-) + NADP+ + Ammonium in the cytoplasm. 2-Aminomuconate Reductase (EC 1.5.1.-), encoded by WP_024117642.1.
- chorismate + L-glutamine -> anthranilate + L-glutamate + H+ + Pyruvate in the cytoplasm. anthranilate synthase (EC 4.1.3.27), encoded by 1287065.3.1535_2.peg or 1287065.3.1536_1.peg.
- anthranilate + 5-Phospho-alpha-D-ribose 1-diphosphate -> Diphosphate + N-(5-Phospho-D-ribosyl)anthranilate in the cytoplasm. anthranilate phosphoribosyltransferase (EC 2.4.2.18), encoded by 1287065.3.1534_5.peg.
- N-(5-Phospho-D-ribosyl)anthranilate <-> 1-(2-Carboxyphenylamino)-1-deoxy-D-ribulose 5-phosphate in the cytoplasm. phosphoribosylanthranilate isomerase (EC 5.3.1.24), encoded by 1287065.3.1533_9_6.peg.
- 1-(2-Carboxyphenylamino)-1-deoxy-D-ribulose 5-phosphate + H+ -> C-(3-Indolyl)-glycerol 3-phosphate + CO2 + H2O in the cytoplasm. indole-3-glycerol-phosphate synthase (EC 4.1.1.48), encoded by 1287065.3.1533_9_6.peg.
- C-(3-Indolyl)-glycerol 3-phosphate + L-serine -> Glyceraldehyde 3-phosphate + H2O + L-tryptophan in the cytoplasm. tryptophan synthase (indoleglycerol phosphate) (EC 4.2.1.20), encoded by 1287065.3.1531_10.peg or 1287065.3.1532_11.peg.
- C-(3-Indolyl)-glycerol 3-phosphate <-> Glyceraldehyde 3-phosphate + Indole in the cytoplasm. (1S,2R)-1-C-(indol-3-yl)glycerol 3-phosphate (EC 4.2.1.20), encoded by (H268_RS0107890 and H268_RS0107895) or H268_RS0106740.
- Indole + L-serine -> H2O + L-tryptophan in the cytoplasm. tryptophan synthase (indole) (EC 4.2.1.122, 4.2.1.20), encoded by (H268_RS0107890 and H268_RS0107895) or H268_RS0106740.
- chorismate + Ammonium -> anthranilate + H2O + H+ + Pyruvate in the cytoplasm. anthranilate synthase 2 (EC 4.1.3.27), encoded by H268_RS0107915 and H268_RS0107910.
- 5-(beta-Formylethyl)-4,6-dihydroxypicolinate + H2O + NADP+ <-> 5-(beta-Carboxyethyl)-4,6-dihydroxypicolinate + 2 H+ + NADPH in the cytoplasm. 5-(2-Formylethyl)-4,6-dihydroxypicolinate: NADP+ Oxidoreductase, encoded by H268_RS0106060 or WP_024118356.1.
- 5-(beta-Formylethyl)-4,6-dihydroxypicolinate + H2O + NAD+ <-> 5-(beta-Carboxyethyl)-4,6-dihydroxypicolinate + 2 H+ + NADH in the cytoplasm. 5-(2-Formylethyl)-4,6-dihydroxypicolinate: NAD+ Oxidoreductase, encoded by WP_024118356.1 or H268_RS0106060.
- 2 3-hydroxyanthranilate + 4 O2 -> Cinnavalininate + 2 Hydrogen peroxide + 4 H+ + 2 superoxide in the cytoplasm. Catalase (EC 1.11.1.6), encoded by H268_RS0104435 or WP_024118399.1 or WP_024118126.1 or H268_RS0106350.

Genes: H268_RS0103440, WP_024117978.1, WP_024117642.1, 1287065.3.1534_5.peg, 1287065.3.1535_2.peg, 1287065.3.1536_1.peg, H268_RS0107915, H268_RS0107910, H268_RS0106060, WP_024118356.1, H268_RS0104435, WP_024118399.1, WP_024118126.1, H268_RS0106350, 1287065.3.1533_9_6.peg, 1287065.3.1531_10.peg, 1287065.3.1532_11.peg, H268_RS0107890, H268_RS0107895, H268_RS0106740